Folate Metabolism in Pseudomonas putida KT2440
Subsystem of m9-EX_fer_e:2.91Context_Model (extrevaro/e-merlin), a genome-scale metabolic model of Pseudomonas putida KT2440. It holds 8 reactions and 13 genes.
The model file names no subsystems; reactions are grouped by the subsystem or pathway that their identifiers have in BiGG, VMH, KEGG or MetaCyc, so a group may be only a fragment of its pathway.

1. 5 formethyltetrahydrofolate cyclo ligase, EC 6.3.3.2
   5-Formyltetrahydrofolate + ATP C10H12N5O13P3 -> ADP C10H12N5O10P2 + 5,10-Methenyltetrahydrofolate + Phosphate  (cytosol)
   Genes: PP_5203

2. Methenyltetrahydrofolate cyclohydrolase, EC 1.5.1.15, 3.5.4.9
   H2O + 5,10-Methenyltetrahydrofolate <-> 10-Formyltetrahydrofolate + H+  (cytosol)
   Genes: PP_1945 or PP_2265

3. Formyltetrahydrofolate deformylase, EC 3.5.1.10
   10-Formyltetrahydrofolate + H2O -> Formate + H+ + 5,6,7,8-Tetrahydrofolate  (cytosol)
   Genes: PP_0327 or PP_1367 or PP_1943

4. Methylenetetrahydrofolate dehydrogenase (NADP), EC 1.5.1.5
   5,10-Methylenetetrahydrofolate + NADP+ <-> 5,10-Methenyltetrahydrofolate + NADPH  (cytosol)
   Genes: PP_1945 or PP_2265

5. Glycolaldehyde dehydrogenase, EC 1.2.1.21
   Glycolaldehyde + H2O + NAD+ -> Glycolate C2H3O3 + 2 H+ + NADH  (cytosol)
   Genes: PP_0545 or PP_2680

6. 2-amino-4-hydroxy-6-hydroxymethyldihydropteridine diphosphokinase
   2 Amino 4 hydroxy 6 hydroxymethyl 7 8 dihydropteridine C7H9N5O2 + ATP C10H12N5O13P3 -> 2 Amino 4 hydroxy 6 hydroxymethyl 7 8 dihydropteridine diphosphate C7H8N5O8P2 + AMP C10H12N5O7P + H+  (cytosol)
   Genes: PP_0393 or PP_4698

7. 5,10-methylenetetrahydrofolate reductase (NADH), EC 1.5.1.20
   2 H+ + 5,10-Methylenetetrahydrofolate + NADH -> 5-Methyltetrahydrofolate + NAD+  (cytosol)
   Genes: PP_4977

8. Aminomethyltransferase, EC 2.1.2.10
   5-Formyltetrahydrofolate + H+ -> H2O + 5,10-Methenyltetrahydrofolate  (cytosol)
   Genes: PP_0986 or PP_5194